KBase model GCF_000023125.1: Carotenoid biosynthesis
Organism: Dyadobacter fermentans DSM 18053
3 reactions and 1 gene.
The model file names no subsystems; reactions are grouped by the subsystem or pathway that their identifiers have in BiGG, VMH, KEGG or MetaCyc, so a group may be only a fragment of its pathway.

- 2 Geranylgeranyl diphosphate → PPi + H+ + Prephytoene diphosphate in the cytosol. Geranylgeranyl-diphosphate:geranylgeranyl-diphosphate geranylgeranyltransferase (EC 2.5.1.32, 2.5.1.99), encoded by DFER_RS09995.
- Prephytoene diphosphate → PPi + H+ + 15-cis-Phytoene in the cytosol. prephytoene diphosphate:geranylgeranyl-diphosphate geranylgeranyltransferase (EC 2.5.1.32), encoded by DFER_RS09995.
- Prephytoene diphosphate → PPi + H+ + Phytoene in the cytosol. prephytoene diphosphate:geranylgeranyl-diphosphate geranylgeranyltransferase (EC 2.5.1.32), encoded by DFER_RS09995.